Organism: Saccharomyces cerevisiae S288C
Source: YMDB

Reactions of these enzymes among the pathway's metabolites:
1. PA(15:0/15:1(9Z)) + Hydrogen Ion + Cytidine triphosphate => Pyrophosphate + CDP-DG(15:0/15:1(9Z)); enzyme: Phosphatidate cytidylyltransferase (CDS1), Phosphatidate cytidylyltransferase, mitochondrial (TAM41)
2. CDP-DG(15:0/15:1(9Z)) + Glycerol 3-phosphate => PGP(15:0/15:1(9Z)) + Hydrogen Ion + Cytidine monophosphate; enzyme: CDP-diacylglycerol--glycerol-3-phosphate 3-phosphatidyltransferase (PGS1)
3. PGP(15:0/15:1(9Z)) + Water => Phosphate + PG(15:0/15:1(9Z)); enzyme: Phosphatidylglycerophosphatase GEP4, mitochondrial (GEP4)
4. PG(15:0/15:1(9Z)) + CDP-DG(16:0/26:1(11Z)) => Cytidine monophosphate + Hydrogen Ion + CL(15:0/15:1(9Z)/16:0/26:1(11Z)); enzyme: Cardiolipin synthase (CRD1)
5. CL(15:0/15:1(9Z)/16:0/26:1(11Z)) => 1-MLCL(0:0/15:0/15:1(9Z)/16:0); enzyme: Cld1p (N1P9W4)
6. 2-MLCL(15:0/15:1(9Z)/16:0/0:0) => CL(15:0/15:1(9Z)/16:0/26:1(11Z)); enzyme: Taz1p (N1NWI7)

Proteins:
Probable 1-acyl-sn-glycerol-3-phosphate acyltransferase (SLC1, YDL052C, P33333); Glycerol-3-phosphate O-acyltransferase 1 (GPT1, YBL011W, P32784); Glycerol-3-phosphate O-acyltransferase 2 (GPT2, YKR067W, P36148); Lysophospholipid acyltransferase (ALE1, YOR175C, Q08548); CDP-diacylglycerol--glycerol-3-phosphate 3-phosphatidyltransferase (PGS1, YCL004W, P25578); Phosphatidate cytidylyltransferase (CDS1, YBR029C, P38221); Cardiolipin synthase (CRD1, YDL142C, Q07560); Lipase 5 (TGL5, YOR081C, Q12043); Lipase 4 (TGL4, YKR089C, P36165); Phosphatidylglycerophosphatase GEP4, mitochondrial (GEP4, YHR100C, P38812); Taz1p (N1NWI7); Cld1p (N1P9W4); Mitochondrial distribution and morphology protein 35 (MDM35, YKL053C-A, O60200); Mitochondrial distribution and morphology protein 10 (MDM10, YAL010C, P18409); Maintenance of mitochondrial morphology protein 1 (MMM1, YLL006W, P41800); Mitochondrial distribution and morphology protein 34 (MDM34, YGL219C, P53083); Phosphatidate cytidylyltransferase, mitochondrial (TAM41, YGR046W, P53230); Protein UPS1, mitochondrial (UPS1, YLR193C, Q05776); Lysophosphatidic acid:oleoyl-CoA acyltransferase 1 (LOA1, YPR139C, Q06508); Mitochondrial distribution and morphology protein 12 (MDM12, YOL009C, Q92328)

Metabolites:
Coenzyme A; Glycerol 3-phosphate; Pyrophosphate; LPA(16:0/0:0); Cytidine triphosphate; Palmityl-CoA; Dihydroxyacetone phosphate; Cytidine monophosphate; NADPH; NADP; hexadec-2-enoyl-CoA; palmitoyl-CoA; hydron; water; phosphate; PA(16:0/16:1(9Z)); CL(15:0/15:1(9Z)/16:0/26:1(11Z)); 1-MLCL(0:0/15:0/15:1(9Z)/16:0); 2-MLCL(15:0/15:1(9Z)/16:0/0:0); CDP-DG(15:0/15:1(9Z)); CDP-DG(16:0/26:1(11Z)); PA(15:0/15:1(9Z)); PGP(15:0/15:1(9Z)); PG(15:0/15:1(9Z)); Glycerone phosphate

Pathway: Cardiolipin Biosynthesis CL(15:0/15:1(9Z)/16:0/26:1(11Z)) (PW011651)